No description (dengxiao01/model_contorl): Histidine metabolism
Organism: Burkholderia pseudomallei K96243
12 reactions and 15 genes.
The model file names no subsystems; reactions are grouped by the subsystem or pathway that their identifiers have in BiGG, VMH, KEGG or MetaCyc, so a group may be only a fragment of its pathway.

- 2 NADH + L-histidine + 3 H(+) <-> L-histidinol + 2 NAD(+) + H2O in the generic compartment 1. mnxr100587 (EC 1.1.1.23), encoded by hisD;BPSL3139.
- D-erythro-1-(imidazol-4-yl)glycerol 3-phosphate <-> 3-(imidazol-4-yl)-2-oxopropyl phosphate + H2O in the generic compartment 1. mnxr100813 (EC 4.2.1.19), encoded by hisB;BPSL3137.
- 3-(imidazol-4-yl)-2-oxopropyl phosphate + L-glutamate <-> L-histidinol phosphate + 2-oxoglutarate in the generic compartment 1. mnxr95852 (EC 2.6.1.9), encoded by hisC1;BPSL0518 or hisC2;BPSL3138.
- 1-(5-phospho-beta-D-ribosyl)-5-[(5-phospho-beta-D-ribosylamino)methylideneamino]imidazole-4-carboxamide <-> 5-[(5-phospho-1-deoxy-D-ribulos-1-ylimino)methylamino]-1-(5-phospho-beta-D-ribosyl)imidazole-4-carboxamide in the generic compartment 1. mnxr103169 (EC 5.3.1.16), encoded by hisA;BPSL3134.
- 5-amino-1-(5-phospho-beta-D-ribosyl)imidazole-4-carboxamide + D-erythro-1-(imidazol-4-yl)glycerol 3-phosphate + H(+) + L-glutamate <-> 5-[(5-phospho-1-deoxy-D-ribulos-1-ylimino)methylamino]-1-(5-phospho-beta-D-ribosyl)imidazole-4-carboxamide + L-glutamine in the generic compartment 1. mnxr188249 (EC 2.4.2.-, 4.1.3.-, 4.3.2.10), encoded by hisH;BPSL3135 or hisF;BPSL3133.
- H(+) + N-formimidoyl-L-glutamate <-> 3-(4-oxo-4,5-dihydro-1H-imidazol-5-yl)propanoic acid + H2O in the generic compartment 1. mnxr145318 (EC 3.5.2.7), encoded by hutI;BPSL2340.
- 1-(5-phospho-beta-D-ribosyl)-5-[(5-phospho-beta-D-ribosylamino)methylideneamino]imidazole-4-carboxamide <-> 1-(5-phospho-beta-D-ribosyl)-5'-AMP + H2O in the generic compartment 1. mnxr146119 (EC 3.5.4.19), encoded by hisI;BPSL3132.
- diphosphate + H(+) + 1-(5-phospho-beta-D-ribosyl)-5'-AMP <-> 1-(5-phospho-beta-D-ribosyl)-ATP + H2O in the generic compartment 1. mnxr146121 (EC 3.6.1.31), encoded by hisE;BPSL3131.
- 5-phospho-alpha-D-ribose 1-diphosphate + ATP <-> diphosphate + 1-(5-phospho-beta-D-ribosyl)-ATP in the generic compartment 1. mnxr153057 (EC 2.4.2.17), encoded by hisG;BPSL3140.
- alpha-D-ribose 5-phosphate + ATP <-> 5-phospho-alpha-D-ribose 1-diphosphate + 3 H(+) + AMP in the generic compartment 1. mnxr189826 (EC 2.7.6.1), encoded by prs;BPSL0521.
- L-histidine <-> trans-urocanate + NH4(+) in the generic compartment 1. mnxr191120 (EC 4.3.1.3), encoded by hutH;BPSL2344.
- urea + (S)-ureidoglycolate <-> allantoate + H2O in the generic compartment 1. mnxr95767 (EC 3.5.3.4), encoded by alc1;BPSL2116 or alc2;BPSL2945.